blankName (saracardoso/Metabolic_Models): Folate metabolism
Organism: Homo sapiens
62 reactions and 18 genes.

- dihydrobiopterin + H+ + NADH <=> NAD+ + tetrahydrobiopterin in the cytosol. MAR03925 (EC 1.5.1.34), encoded by QDPR. PMID 7317032.
- folate + NADH => dihydrofolate + NAD+ in the cytosol. MAR04654 (EC 1.5.1.3), encoded by DHFR2 or DHFR. PMID 15153070, 1631094, 6882460. Closed in the default model.
- dihydrofolate + H+ + NADH => NAD+ + THF in the cytosol. MAR04332 (EC 1.5.1.3), encoded by DHFR2 or DHFR. PMID 15153070, 1631094, 6882460. Closed in the default model.
- formaldehyde + THF => 5,10-methylene-THF + H2O in the cytosol. MAR03972, no gene assigned. Closed in the default model.
- 5,10-methylene-THF + 2 H+ + NADPH => 5-methyl-THF + NADP+ in the cytosol. MAR04446 (EC 1.5.1.20), encoded by MTHFR. PMID 7920641. Closed in the default model.
- 5,10-methylene-THF + 2 H+ + NADH => 5-methyl-THF + NAD+ in the cytosol. MAR04448 (EC 1.5.1.20), encoded by MTHFR. PMID 1119805, 2383427.
- ATP + formate + THF => 10-formyl-THF + ADP + Pi in the cytosol. MAR04338 (EC 3.5.4.9, 6.3.4.3), encoded by MTHFD1. PMID 12024029, 16171773, 3053686. Closed in the default model.
- 10-formyl-THF + H2O + NADP+ => CO2 + H+ + NADPH + THF in the cytosol. MAR04336 (EC 1.5.1.6), encoded by ALDH1L2 or ALDH1L1. PMID 10204077, 12065246, 2733692, 3196754. Closed in the default model.
- 4 ATP + 4 glutamate + THF => 4 ADP + 4 H+ + pentaglutamyl-folate(THF) + 4 Pi in the cytosol. MAR08108 (EC 6.3.2.17), encoded by FPGS.
- ATP + glutamate + pentaglutamyl-folate(THF) => ADP + H+ + hexaglutamyl-folate(THF) + Pi in the cytosol. MAR08109 (EC 6.3.2.17), encoded by FPGS.
- ATP + glutamate + hexaglutamyl-folate(THF) => ADP + H+ + heptaglutamyl-folate(THF) + Pi in the cytosol. MAR08110 (EC 6.3.2.17), encoded by FPGS.
- 10-formyl-THF + H+ <=> 5,10-methenyl-THF + H2O in the cytosol. MAR04503 (EC 3.5.4.9), encoded by MTHFD1. PMID 12937168, 16171773, 3053686.
- 5,10-methenyl-THF + NH3 => 5-formiminotetrahydrofolate + H+ in the cytosol. MAR03929 (EC 4.3.1.4), encoded by FTCD. PMID 10673422, 10773664, 14697341, 15272307, 7050870. Closed in the default model.
- 5,10-methenyl-THF + NADPH => 5,10-methylene-THF + NADP+ in the cytosol. MAR04442 (EC 1.5.1.5), encoded by MTHFD1. PMID 12937168, 14597174, 15033905, 16171773, 23838, 3053686, 8218174. Closed in the default model.
- 5,10-methenyl-THF + NADH => 5,10-methylene-THF + NAD+ in the cytosol. MAR08144 (EC 1.5.1.5), encoded by MTHFD1. Closed in the default model.
- 10-formyl-THF + 4 ATP + 4 glutamate => 10-formyl-THF-glu(5) + 4 ADP + 4 H+ + 4 Pi in the cytosol. MAR07908 (EC 6.3.2.17), encoded by FPGS.
- 10-formyl-THF-glu(5) + ATP + glutamate => 10-formyl-THF-glu(6) + ADP + H+ + Pi in the cytosol. MAR07910 (EC 6.3.2.17), encoded by FPGS.
- 10-formyl-THF-glu(6) + ATP + glutamate => 10-formyl-THF-glu(7) + ADP + H+ + Pi in the cytosol. MAR07912 (EC 6.3.2.17), encoded by FPGS.
- dihydrofolate + H+ + NADPH => NADP+ + THF in the cytosol. MAR04333 (EC 1.5.1.3), encoded by DHFR2 or DHFR. PMID 15153070, 16171773, 1631094, 6882460, 962851. Closed in the default model.
- folate + NADPH <=> dihydrofolate + NADP+ in the cytosol. MAR04655 (EC 1.5.1.3), encoded by DHFR2 or DHFR. PMID 15153070, 16171773, 1631094, 4396284, 6882460, 962851.
- 4 ATP + dihydrofolate + 4 glutamate => 4 ADP + 4 H+ + pentaglutamyl-folate(DHF) + 4 Pi in the cytosol. MAR08105 (EC 6.3.2.17), encoded by FPGS.
- ATP + glutamate + pentaglutamyl-folate(DHF) => ADP + H+ + hexaglutamyl-folate(DHF) + Pi in the cytosol. MAR08106 (EC 6.3.2.17), encoded by FPGS.
- ATP + glutamate + hexaglutamyl-folate(DHF) => ADP + H+ + heptaglutamyl-folate(DHF) + Pi in the cytosol. MAR08107 (EC 6.3.2.17), encoded by FPGS.
- folate + NADPH => dihydrofolate + NADP+ in the mitochondria. MAR04656 (EC 1.5.1.3), encoded by DHFR2 or DHFR. PMID 15153070, 16171773, 1631094, 4396284, 6882460, 962851. Closed in the default model.
- dihydrofolate + H+ + NADPH <=> NADP+ + THF in the mitochondria. MAR04335 (EC 1.5.1.3), encoded by DHFR2 or DHFR. PMID 15153070, 16171773, 1631094, 6882460, 962851.
- glycine + NAD+ + THF => 5,10-methylene-THF + CO2 + H+ + NADH + NH3 in the mitochondria. MAR03923 (EC 1.8.1.4, 2.1.2.10), encoded by DLD and GCSH and AMT and GLDC. PMID 7916605.
- 5,10-methenyl-THF + NADH <=> 5,10-methylene-THF + NAD+ in the mitochondria. MAR04440 (EC 1.5.1.15), encoded by MTHFD2 or MTHFD2L. PMID 12024029, 1392622, 16171773, 3258307, 8218174.
- ATP + formate + THF => 10-formyl-THF + ADP + Pi in the mitochondria. MAR04340 (EC 3.5.4.9, 6.3.4.3), encoded by MTHFD2 or MTHFD1L or MTHFD2L. PMID 12024029, 16171773, 3053686.
- 10-formyl-THF + H+ <=> 5,10-methenyl-THF + H2O in the mitochondria. MAR04505 (EC 3.5.4.9), encoded by MTHFD2 or MTHFD1L or MTHFD2L. PMID 12937168, 16171773, 3053686.
- 5,10-methenyl-THF + NADPH => 5,10-methylene-THF + NADP+ in the mitochondria. MAR04444 (EC 1.5.1.5), encoded by MTHFD2 or MTHFD1 or MTHFD1L. PMID 12937168, 14597174, 15033905, 16171773, 23838, 3053686, 8218174. Closed in the default model.
- 5,10-methenyl-THF + H2O => 5-formyl-THF + H+ in the mitochondria. MAR04665 (EC 2.1.2.10), encoded by DLD and GCSH and AMT and GLDC. PMID 7916605.
- 5-formyl-THF + ATP => 5,10-methenyl-THF + ADP + Pi in the mitochondria. MAR04666 (EC 6.3.3.2), encoded by MTHFS. PMID 12207015, 12764149, 8522195.
- 10-formyl-THF + 4 ATP + 4 glutamate => 10-formyl-THF-glu(5) + 4 ADP + 4 H+ + 4 Pi in the mitochondria. MAR07909 (EC 6.3.2.17), encoded by FPGS.
- 10-formyl-THF-glu(5) + ATP + glutamate => 10-formyl-THF-glu(6) + ADP + H+ + Pi in the mitochondria. MAR07911 (EC 6.3.2.17), encoded by FPGS.
- 10-formyl-THF-glu(6) + ATP + glutamate => 10-formyl-THF-glu(7) + ADP + H+ + Pi in the mitochondria. MAR07913 (EC 6.3.2.17), encoded by FPGS.
- 4 ATP + 4 glutamate + THF => 4 ADP + 4 H+ + pentaglutamyl-folate(THF) + 4 Pi in the mitochondria. MAR08115 (EC 6.3.2.17), encoded by FPGS.
- ATP + glutamate + pentaglutamyl-folate(THF) => ADP + H+ + hexaglutamyl-folate(THF) + Pi in the mitochondria. MAR08116 (EC 6.3.2.17), encoded by FPGS.
- ATP + glutamate + hexaglutamyl-folate(THF) => ADP + H+ + heptaglutamyl-folate(THF) + Pi in the mitochondria. MAR08117 (EC 6.3.2.17), encoded by FPGS.
- 4 ATP + dihydrofolate + 4 glutamate => 4 ADP + 4 H+ + pentaglutamyl-folate(DHF) + 4 Pi in the mitochondria. MAR08112 (EC 6.3.2.17), encoded by FPGS.
- ATP + glutamate + pentaglutamyl-folate(DHF) => ADP + H+ + hexaglutamyl-folate(DHF) + Pi in the mitochondria. MAR08113 (EC 6.3.2.17), encoded by FPGS.
- ATP + glutamate + hexaglutamyl-folate(DHF) => ADP + H+ + heptaglutamyl-folate(DHF) + Pi in the mitochondria. MAR08114 (EC 6.3.2.17), encoded by FPGS.
- 5-formyl-THF + glutamate => H+ + THF + N-formyl-L-glutamate in the cytosol. MAR09726 (EC 2.1.2.5), encoded by FTCD. Closed in the default model.
- 10-formyl-THF-glu(7) + H2O => 10-formyl-THF-glu(6) + glutamate in the extracellular. MAR07922 (EC 3.4.19.9), encoded by GGH. Closed in the default model.
- 10-formyl-THF-glu(6) + H2O => 10-formyl-THF-glu(5) + glutamate in the extracellular. MAR07921 (EC 3.4.19.9), encoded by GGH. Closed in the default model.
- 10-formyl-THF-glu(5) + 4 H2O => 10-formyl-THF + 4 glutamate in the extracellular. MAR07920 (EC 3.4.19.9), encoded by GGH. Closed in the default model.
- 10-formyl-THF-glu(7) + H2O => 10-formyl-THF-glu(6) + glutamate in the lysosome. MAR07925 (EC 3.4.19.9), encoded by GGH.
- 10-formyl-THF-glu(6) + H2O => 10-formyl-THF-glu(5) + glutamate in the lysosome. MAR07919 (EC 3.4.19.9), encoded by GGH.
- 10-formyl-THF-glu(5) + 4 H2O => 10-formyl-THF + 4 glutamate in the lysosome. MAR07916 (EC 3.4.19.9), encoded by GGH.
- H2O + heptaglutamyl-folate(DHF) => glutamate + hexaglutamyl-folate(DHF) in the extracellular. MAR08139 (EC 3.4.19.9), encoded by GGH.
- H2O + hexaglutamyl-folate(DHF) => glutamate + pentaglutamyl-folate(DHF) in the extracellular. MAR08135 (EC 3.4.19.9), encoded by GGH. Closed in the default model.
- 4 H2O + pentaglutamyl-folate(DHF) => dihydrofolate + 4 glutamate in the extracellular. MAR08129 (EC 3.4.19.9), encoded by GGH.
- H2O + heptaglutamyl-folate(DHF) => glutamate + hexaglutamyl-folate(DHF) in the lysosome. MAR08140 (EC 3.4.19.9), encoded by GGH.
- H2O + hexaglutamyl-folate(DHF) => glutamate + pentaglutamyl-folate(DHF) in the lysosome. MAR08136 (EC 3.4.19.9), encoded by GGH.
- 4 H2O + pentaglutamyl-folate(DHF) => dihydrofolate + 4 glutamate in the lysosome. MAR08130 (EC 3.4.19.9), encoded by GGH.
- H2O + heptaglutamyl-folate(THF) => glutamate + hexaglutamyl-folate(THF) in the extracellular. MAR08141 (EC 3.4.19.9), encoded by GGH. Closed in the default model.
- H2O + hexaglutamyl-folate(THF) => glutamate + pentaglutamyl-folate(THF) in the extracellular. MAR08137 (EC 3.4.19.9), encoded by GGH. Closed in the default model.
- 4 H2O + pentaglutamyl-folate(THF) => 4 glutamate + THF in the extracellular. MAR08132 (EC 3.4.19.9), encoded by GGH.
- H2O + heptaglutamyl-folate(THF) => glutamate + hexaglutamyl-folate(THF) in the lysosome. MAR08142 (EC 3.4.19.9), encoded by GGH.
- H2O + hexaglutamyl-folate(THF) => glutamate + pentaglutamyl-folate(THF) in the lysosome. MAR08138 (EC 3.4.19.9), encoded by GGH.
- 4 H2O + pentaglutamyl-folate(THF) => 4 glutamate + THF in the lysosome. MAR08133 (EC 3.4.19.9), encoded by GGH.
- 5-formyl-THF + ATP => 5,10-methenyl-THF + ADP + Pi in the cytosol. MAR08143 (EC 6.3.3.2), encoded by MTHFS.
- formate + NAD+ => CO2 + NADH in the cytosol. MAR08758 (EC 1.5.1.6), encoded by ALDH1L2 or ALDH1L1. Closed in the default model.